Pathway: Amino sugar and nucleotide sugar metabolism - Cobetia sp. D5
KEGG pathway cobd00520
Organism: Cobetia sp. D5 (Prokaryotes > Bacteria > other Gammaproteobacteria > Cobetia)
Genes are placed on KEGG's reference pathway by orthology. The organism may not use every step.
Only part of this genome's gene assignments is listed here.
Class: Metabolism > Glycan biosynthesis and metabolism

[UDP-MurNAc biosynthesis, Fru-6P => UDP-MurNAc (module M00995, complete in this genome)]
(1) D-Fructose 6-phosphate => D-Glucosamine 6-phosphate. L-Glutamine + D-Fructose 6-phosphate <=> L-Glutamate + D-Glucosamine 6-phosphate (R00768, EC 2.6.1.16). Catalysed by glutamine---fructose-6-phosphate transaminase (isomerizing): glmS (U0O11_11620), glmS (U0O11_17380).
(2) D-Glucosamine 6-phosphate <=> alpha-D-Glucosamine 1-phosphate. alpha-D-Glucosamine 1-phosphate <=> D-Glucosamine 6-phosphate (R02060, EC 5.4.2.10). Catalysed by phosphoglucosamine mutase: glmM (U0O11_00715).
(3) alpha-D-Glucosamine 1-phosphate => N-Acetyl-alpha-D-glucosamine 1-phosphate. Acetyl-CoA + alpha-D-Glucosamine 1-phosphate <=> CoA + N-Acetyl-alpha-D-glucosamine 1-phosphate (R05332, EC 2.3.1.157). Catalysed by bifunctional UDP-N-acetylglucosamine pyrophosphorylase / glucosamine-1-phosphate N-acetyltransferase: glmU (U0O11_17390).
(4) N-Acetyl-alpha-D-glucosamine 1-phosphate => UDP-N-acetyl-alpha-D-glucosamine. UTP + N-Acetyl-alpha-D-glucosamine 1-phosphate <=> Diphosphate + UDP-N-acetyl-alpha-D-glucosamine (R00416, EC 2.7.7.23). Catalysed by bifunctional UDP-N-acetylglucosamine pyrophosphorylase / glucosamine-1-phosphate N-acetyltransferase: glmU.
(5) UDP-N-acetyl-alpha-D-glucosamine => UDP-N-acetyl-3-(1-carboxyvinyl)-D-glucosamine. Phosphoenolpyruvate + UDP-N-acetyl-alpha-D-glucosamine <=> UDP-N-acetyl-3-(1-carboxyvinyl)-D-glucosamine + Orthophosphate (R00660, EC 2.5.1.7). Catalysed by UDP-N-acetylglucosamine 1-carboxyvinyltransferase: murA (U0O11_03490).
(6) UDP-N-acetyl-3-(1-carboxyvinyl)-D-glucosamine => UDP-N-acetylmuramate. UDP-N-acetylmuramate + NAD+ <=> UDP-N-acetyl-3-(1-carboxyvinyl)-D-glucosamine + NADH + H+ (R03191, EC 1.3.1.98). Catalysed by UDP-N-acetylmuramate dehydrogenase: murB (U0O11_04395). Alternatively: UDP-N-acetylmuramate + NADP+ <=> UDP-N-acetyl-3-(1-carboxyvinyl)-D-glucosamine + NADPH + H+ (R03192, EC 1.3.1.98). Catalysed by UDP-N-acetylmuramate dehydrogenase: murB.

[UDP-Glc biosynthesis, Glc => UDP-Glc (module M00549, complete in this genome)]
(1) alpha-D-Glucose => alpha-D-Glucose 6-phosphate. ATP + alpha-D-Glucose <=> ADP + alpha-D-Glucose 6-phosphate (R01786, EC 2.7.1.2). Catalysed by glucokinase: glk (U0O11_13370).
(2) alpha-D-Glucose 6-phosphate <=> D-Glucose 1-phosphate. Reaction R00959.
(3) D-Glucose 1-phosphate <=> UDP-glucose. UTP + D-Glucose 1-phosphate <=> Diphosphate + UDP-glucose (R00289, EC 2.7.7.9). Catalysed by UTP--glucose-1-phosphate uridylyltransferase: galU (U0O11_08390).

[Further reactions]
UDP-glucuronate <=> UDP-D-galacturonate (R01385, EC 5.1.3.6). Catalysed by UDP-glucuronate 4-epimerase: U0O11_06080.
UDP-glucose <=> UDP-alpha-D-galactose (R00291, EC 5.1.3.2). Catalysed by UDP-glucose 4-epimerase: galE (U0O11_12315).
Chitobiose => N-Acetyl-D-glucosamine. Chitobiose + H2O <=> 2 N-Acetyl-D-glucosamine (R00022, EC 3.2.1.52). Catalysed by beta-N-acetylhexosaminidase: nagZ (U0O11_04245).
alpha-D-Glucose 6-phosphate <=> beta-D-Fructose 6-phosphate (R02740, EC 5.3.1.9). Catalysed by glucose-6-phosphate isomerase: pgi (U0O11_05225), pgi (U0O11_13380).
alpha-D-Glucose 6-phosphate <=> D-Fructose 6-phosphate (R13199, EC 5.3.1.9). Catalysed by glucose-6-phosphate isomerase: pgi.
D-Glucose 1-phosphate => dTDP-glucose. dTTP + D-Glucose 1-phosphate <=> Diphosphate + dTDP-glucose (R02328, EC 2.7.7.24). Catalysed by glucose-1-phosphate thymidylyltransferase: rfbA (U0O11_10695).

[Modules complete in this genome]
UDP-Glc biosynthesis, Glc => UDP-Glc (M00549)
UDP-GlcNAc biosynthesis, prokaryotes, Fru-6P => UDP-GlcNAc (M00909)
UDP-MurNAc biosynthesis, Fru-6P => UDP-MurNAc (M00995)
UDP-GlcA/GalA biosynthesis, UDP-Glc => UDP-GlcA => UDP-GalA (M00999)
